One subsystem of Model Exported from COBRA Toolbox (emilpaulitz/PCM), a genome-scale metabolic model of an organism or community that the file does not name: 8 reactions and 4 genes.

1. D-Fructose 6-phosphate:D-glyceraldehyde-3-phosphate glycolaldehyde transferase, EC 2.2.1.1
   D-Fructose 6-phosphate + Glyceraldehyde 3-phosphate + 0.173385 prot_G00596 → 2 H+, proton + Xylulose 5-phosphate + Erythrose 4-phosphate  (chloroplast)
   Genes: ATws_4_2G43830

2. D-Fructose 6-phosphate:D-glyceraldehyde-3-phosphate glycolaldehyde transferase (reversible), EC 2.2.1.1
   2 H+, proton + Xylulose 5-phosphate + Erythrose 4-phosphate + 0.173385 prot_G00596 → D-Fructose 6-phosphate + Glyceraldehyde 3-phosphate  (chloroplast)
   Genes: ATws_4_2G43830

3. D-Fructose 6-phosphate:D-glyceraldehyde-3-phosphate glycolaldehyde transferase, EC 2.2.1.1
   D-Fructose 6-phosphate + Glyceraldehyde 3-phosphate + 0.173354 prot_G00843 → 2 H+, proton + Xylulose 5-phosphate + Erythrose 4-phosphate  (chloroplast)
   Genes: ATws_4_3G55640

4. D-Fructose 6-phosphate:D-glyceraldehyde-3-phosphate glycolaldehyde transferase (reversible), EC 2.2.1.1
   2 H+, proton + Xylulose 5-phosphate + Erythrose 4-phosphate + 0.173354 prot_G00843 → D-Fructose 6-phosphate + Glyceraldehyde 3-phosphate  (chloroplast)
   Genes: ATws_4_3G55640

5. sedoheptulose-7-phosphate:D-glyceraldehyde-3-phosphate glyceronetransferase (reversible), EC 2.2.1.2
   D-Fructose 6-phosphate + Erythrose 4-phosphate + 0.495503 prot_G01238 → 2 H+, proton + Glyceraldehyde 3-phosphate + Sedoheptulose 7-phosphate  (chloroplast)
   Genes: ATws_4_5G21170

6. sedoheptulose-7-phosphate:D-glyceraldehyde-3-phosphate glyceronetransferase, EC 2.2.1.2
   2 H+, proton + Glyceraldehyde 3-phosphate + Sedoheptulose 7-phosphate + 0.849979 prot_G01238 → D-Fructose 6-phosphate + Erythrose 4-phosphate  (chloroplast)
   Genes: ATws_4_5G21170

7. D-Ribulose-5-phosphate 3-epimerase (reversible), EC 5.1.3.1
   Xylulose 5-phosphate + 0.000975235 prot_G01481 → Ribulose 5-phosphate  (chloroplast)
   Genes: ATws_4_5G59850

8. D-Ribulose-5-phosphate 3-epimerase, EC 5.1.3.1
   Ribulose 5-phosphate + 0.000975235 prot_G01481 → Xylulose 5-phosphate  (chloroplast)
   Genes: ATws_4_5G59850

Genes: ATws_4_2G43830, ATws_4_3G55640, ATws_4_5G59850, ATws_4_5G21170

Subsystem: MetaCyc:pentose phosphate pathway (non-oxidative branch) I